# Cardiolipin Biosynthesis CL(22:6(4Z,7Z,10Z,13Z,16Z,19Z)/14:0/22:5(7Z,10Z,13Z,16Z,19Z)/16:0) (SMP0308829)

Organism: Mus musculus
Category: Metabolite Pathway / Metabolic

## Description
Cardiolipin (CL) is an important component of the inner mitochondrial membrane where it constitutes about 20% of the total lipid composition. It is essential for the optimal function of numerous enzymes that are involved in mitochondrial energy metabolism (Wikipedia). Cardiolipin biosynthesis occurs mainly in the mitochondria, but there also exists an alternative synthesis route for CDP-diacylglycerol that takes place in the endoplasmic reticulum. This second route may supplement this pathway. All membrane-localized enzymes are coloured dark green in the image. First, dihydroxyacetone phosphate (or glycerone phosphate) from glycolysis is used by the cytosolic enzyme glycerol-3-phosphate dehydrogenase [NAD(+)] to synthesize sn-glycerol 3-phosphate. Second, the mitochondrial outer membrane enzyme glycerol-3-phosphate acyltransferase esterifies an acyl-group to the sn-1 position of sn-glycerol 3-phosphate to form 1-acyl-sn-glycerol 3-phosphate (lysophosphatidic acid or LPA). Third, the enzyme 1-acyl-sn-glycerol-3-phosphate acyltransferase converts LPA into phosphatidic acid (PA or 1,2-diacyl-sn-glycerol 3-phosphate) by esterifying an acyl-group to the sn-2 position of the glycerol backbone. PA is then transferred to the inner mitochondrial membrane to continue cardiolipin synthesis. Fourth, magnesium-dependent phosphatidate cytidylyltransferase catalyzes the conversion of PA into CDP-diacylglycerol. Fifth, CDP-diacylglycerol--glycerol-3-phosphate 3-phosphatidyltransferase synthesizes phosphatidylglycerophosphate (PGP). Sixth, phosphatidylglycerophosphatase and protein-tyrosine phosphatase dephosphorylates PGP to form phosphatidylglycerol (PG). Last, cardiolipin synthase catalyzes the synthesis of cardiolipin by transferring a phosphatidyl group from a second CDP-diacylglycerol to PG. It requires a divalent metal cation cofactor.

## Reactions among these elements
1. Dihydroxyacetone phosphate + NADH => Glycerol 3-phosphate + NAD; enzyme: Glycerol-3-phosphate dehydrogenase [NAD(+)], cytoplasmic (Gpd1)
2. Docosahexaenoyl-CoA + Glycerol 3-phosphate => Coenzyme A + LysoPA(22:6(4Z,7Z,10Z,13Z,16Z,19Z)/0:0); enzyme: Glycerol-3-phosphate acyltransferase (Gpam)

## Proteins
Glycerol-3-phosphate dehydrogenase [NAD(+)], cytoplasmic (Gpd1, P13707); Glycerol-3-phosphate dehydrogenase [NAD(+)], cytoplasmic (Gpd1, Q5DTS5); 1-Acyl-sn-glycerol-3-phosphate acyltransferase epsilon (Agpat5, Q9D1E8); 1-acyl-sn-glycerol-3-phosphate acyltransferase epsilon (Agpat5, Q8CGN6); Phosphatidate cytidylyltransferase 2 (Cds2, Q99L43); Phosphatidate cytidylyltransferase 2 (Cds2, Q6NSU1); CDP-diacylglycerol--glycerol-3-phosphate 3-phosphatidyltransferase, mitochondrial (Pgs1, Q8BHF7); CDP-diacylglycerol--glycerol-3-phosphate 3-phosphatidyltransferase, mitochondrial (Pgs1, Q8R4R7); Phosphatidylglycerophosphatase and protein-tyrosine phosphatase 1 (Ptpmt1, Q66GT5); Phosphatidylglycerophosphatase and protein-tyrosine phosphatase 1 (Ptpmt1, Q9D622); Glycerol-3-phosphate acyltransferase; Cardiolipin synthase

## Genes in the diagram
Gpam, Crls1

## Metabolites
CDP-DG(22:5(7Z,10Z,13Z,16Z,19Z)/16:0); Coenzyme A; Cytidine monophosphate; Cytidine triphosphate; Dihydroxyacetone phosphate; Docosahexaenoyl-CoA; Glycerol 3-phosphate; Hydrogen Ion; LysoPA(22:6(4Z,7Z,10Z,13Z,16Z,19Z)/0:0); NAD; NADH; PA(22:6(4Z,7Z,10Z,13Z,16Z,19Z)/14:0); PG(16:0/16:0); Phosphate; Pyrophosphate; Tetradecanoyl-CoA ; Water

## References
PMID 3027100, PMID 3755721, PMID 3015943, PMID 1721057, PMID 16682971, PMID 16141072